1263761.3 (emmamglass/PATHGENN): Cysteine and methionine metabolism
Organism: Mycoplasmoides pneumoniae 39443
5 reactions and 3 genes.
The model file names no subsystems; reactions are grouped by the subsystem or pathway that their identifiers have in BiGG, VMH, KEGG or MetaCyc, so a group may be only a fragment of its pathway.
Identifiers like mpn:MPN674 are KEGG genes, often of other species, which seem to stand in for this genome's matching genes.

reaction | equation | compartment | EC | gene rule | PMID
rxn02228_c: 3-Mercaptolactate:NAD+ oxidoreductase | 3-Mercaptolactate + NAD <-> Mercaptopyruvate + NADH + H+ | cytosol | 1.1.1.27 | mpn:MPN674 | -
rxn32249_c: 2-keto-4-methylthiobutyrate transamination | 4-methylthio 2-oxobutyrate + L-Glutamate <-> 2-Oxoglutarate + L-Methionine | cytosol | 2.6.1.5, 2.6.1.57 | mdv:C5Q96_00430 | -
rxn28979_c: Methionine Adenosyltransferase | L-Methionine + H2O + ATP -> S-Adenosyl-L-methionine + Phosphate + PPi + H+ | cytosol | 2.5.1.6 | mpn:MPN060 | -
rxn00456_c: L-Methionine Methanethiol-Lyase (Deaminating;2-Oxobutanoate-Forming) | H2O + L-Methionine -> MTTL + 2-Oxobutyrate + NH3 | cytosol | 4.4.1.11 | - | -
rxn32052_c: 5-Methyltetrahydrofolate--Homocysteine S-Methyltransferase | Homocysteine + 5-Methyltetrahydrofolate <-> L-Methionine + Tetrahydrofolate | cytosol | 2.1.1.13 | - | -